One subsystem of 1382920.3 (emmamglass/PATHGENN), a genome-scale metabolic model of Helicobacter pylori oki102: 5 reactions and 5 genes.
The model file names no subsystems; reactions are grouped by the subsystem or pathway that their identifiers have in BiGG, VMH, KEGG or MetaCyc, so a group may be only a fragment of its pathway.
Gene identifiers with a prefix, such as mvo:Mvol_0588, appear to be sequence matches in KEGG and can belong to other species.

1. Hydrogen:Coenzyme F420 Oxidoreductase, EC 1.12.98.1
   Coenzyme F420 + H+ + H2 ⇌ Reduced coenzyme F420  (cytosol)
   Genes: mvo:Mvol_0588

2. Fructose-Bisphosphate Aldolase, Putative, EC 4.1.2.13
   Glycerone-phosphate + Glyceraldehyde3-phosphate ⇌ D-fructose-1,6-bisphosphate  (cytosol)
   Genes: hpp:HPP12_0173

3. Fructose-1,6-Bisphosphatase, Putative / D-Fructose-1,6-Bisphosphate 1-Phosphohydrolase, Putative / Fbpase, Putative, EC 3.1.3.11
   H2O + D-fructose-1,6-bisphosphate ⇌ Phosphate + D-fructose-6-phosphate  (cytosol)
   Genes: hpyb:HPOKI102_07855

4. Formate dehydrogenase (NADP+), EC 1.17.1.10, 1.2.1.43
   NADP + Formate → NADPH + CO2  (cytosol)
   Genes: geb:GM18_3695

5. 5,10-methylenetetrahydromethanopterin:glycine hydroxymethyltransferase, EC 2.1.2.-, 2.1.2.1
   H4MPT + L-Serine ⇌ 5,10-Methylenetetrahydromethanopterin + H2O + Glycine  (cytosol)
   Genes: hpyb:HPOKI102_01225

Genes: mvo:Mvol_0588, hpp:HPP12_0173, geb:GM18_3695, hpyb:HPOKI102_01225, hpyb:HPOKI102_07855

Subsystem: Methane metabolism